Ubiquinone and other terpenoid-quinone biosynthesis in Porphyromonas gingivalis (strain TDC60)
Subsystem of Path2Models BMID000000140680, a genome-scale metabolic model of Porphyromonas gingivalis (strain TDC60). It holds 13 reactions and 10 genes.
The model assigns no subsystems; reactions are grouped by the KEGG pathway of their KEGG reaction, so a group may be only a fragment of its pathway. Arrows are two-way because the pipeline did not curate directions.

1. 4-(2-carboxyphenyl)-4-oxobutanoyl-CoA dehydratase (cyclizing), EC 4.1.3.36
   H2O + 1,4-dihydroxy-2-naphthoyl-CoA(4-) ⇌ H(+) + 4-(2'-carboxyphenyl)-4-oxobutyryl-CoA  (intracellular)
   Genes: PGTDC60_0780 or MetaCyc_GJTB_799_MONOMER

2. O-Succinylbenzoate:CoA ligase (AMP-forming), EC 6.2.1.26
   diphosphate(3-) + AMP + 4-(2'-carboxyphenyl)-4-oxobutyryl-CoA ⇌ CoA + 2-succinatobenzoate + ATP  (intracellular)
   Genes: PGTDC60_0782 or MetaCyc_GJTB_801_MONOMER

3. (1R,6R)-6-hydroxy-2-succinylcyclohexa-2,4-diene-1-carboxylate hydrolyase (2-succinylbenzoate-forming), EC 4.2.1.113
   2-succinatobenzoate + H2O ⇌ (1R,6R)-2-(3-carboxylatopropanoyl)-6-hydroxycyclohexa-2,4-diene-1-carboxylate  (intracellular)
   Genes: MetaCyc_GJTB_798_MONOMER

4. 2-succinyl-6-hydroxy-2,4-cyclohexadiene-1-carboxylate synthase, EC 4.2.99.20
   (1R,6R)-2-(3-carboxylatopropanoyl)-6-hydroxycyclohexa-2,4-diene-1-carboxylate + pyruvate ⇌ 2-succinyl-5-enolpyruvyl-6-hydroxy-3-cyclohexene-1-carboxylate  (intracellular)
   Genes: MetaCyc_GJTB_798_MONOMER

5. 2-succinyl-5-enolpyruvyl-6-hydroxy-3-cyclohexene-1-carboxylate synthase, EC 2.2.1.9
   H(+) + 2-oxoglutarate + isochorismate(2-) ⇌ CO(2) + 2-succinyl-5-enolpyruvyl-6-hydroxy-3-cyclohexene-1-carboxylate  (intracellular)
   Genes: PGTDC60_0779 or MetaCyc_GJTB_798_MONOMER

6. all-trans-polyprenyl diphosphate:1,4-dihydroxy-2-naphthoate polyprenyltransferase, EC 2.5.1.74
   1,4-dihydroxy-2-naphthoate + all-trans-Octaprenyl diphosphate ⇌ diphosphate(3-) + CO(2) + 2-Demethylmenaquinone  (intracellular)
   Genes: PGTDC60_0052

7. S-adenosyl-L-methione:demethylmenaquinone methyltransferase, EC 2.1.1.163
   H(+) + S-adenosyl-L-homocysteine + Menaquinone ⇌ S-adenosyl-L-methionine + 2-Demethylmenaquinone  (intracellular)
   Genes: PGTDC60_0897

8. R06859, EC 2.1.1.163
   H(+) + Phylloquinone + S-adenosyl-L-homocysteine ⇌ S-adenosyl-L-methionine + demethylphylloquinone  (intracellular)
   Genes: PGTDC60_0897

9. R06858, EC 2.5.1.-
   1,4-dihydroxy-2-naphthoate + Phytyl diphosphate ⇌ diphosphate(3-) + CO(2) + demethylphylloquinone  (intracellular)
   Genes: PGTDC60_0052

10. R08774, EC 2.1.1.201
   S-adenosyl-L-homocysteine + 2-Polyprenyl-3-methyl-6-methoxy-1,4-benzoquinone ⇌ S-adenosyl-L-methionine + 2-Polyprenyl-6-methoxy-1,4-benzoquinone  (intracellular)
   Genes: PGTDC60_0897

11. methyltransferase, EC 2.1.1.163, 2.1.1.201
   H(+) + S-adenosyl-L-homocysteine + 2-Octaprenyl-3-methyl-6-methoxy-1,4-benzoquinone ⇌ S-adenosyl-L-methionine + 6-methoxy-2-octaprenyl-1,4-benzoquinone  (intracellular)
   Genes: PGTDC60_0897

12. chorismate hydroxymutase, EC 5.4.4.2, 5.4.99.6
   chorismate(2-) ⇌ isochorismate(2-)  (intracellular)
   Genes: PGTDC60_0778 or MetaCyc_GJTB_797_MONOMER

13. 1,4-dihydroxy-2-naphthoyl-CoA hydrolase, EC 3.1.2.28
   H2O + 1,4-dihydroxy-2-naphthoyl-CoA(4-) ⇌ H(+) + CoA + 1,4-dihydroxy-2-naphthoate  (intracellular)

Genes: PGTDC60_0780, MetaCyc_GJTB_799_MONOMER, PGTDC60_0782, MetaCyc_GJTB_801_MONOMER, PGTDC60_0779, MetaCyc_GJTB_798_MONOMER, PGTDC60_0778, MetaCyc_GJTB_797_MONOMER, PGTDC60_0897, PGTDC60_0052